One subsystem of KBase model GCF_000196095.1, a genome-scale metabolic model of Vibrio parahaemolyticus RIMD 2210633: 4 reactions and 7 genes.
The model file names no subsystems; reactions are grouped by the subsystem or pathway that their identifiers have in BiGG, VMH, KEGG or MetaCyc, so a group may be only a fragment of its pathway.

1. glycerol:NAD+ 2-oxidoreductase, EC 1.1.1.6
   NAD + Glycerol ⇌ NADH + H+ + Glycerone  (cytosol)
   Genes: VP_RS01750

2. ATP:glycerol 3-phosphotransferase, EC 2.7.1.30
   ATP + Glycerol ⇌ ADP + H+ + Glycerol-3-phosphate  (cytosol)
   Genes: glpK

3. Glycerol:NAD+ oxidoreductase, EC 1.1.1.-, 1.1.1.1, 1.1.1.21
   NAD + Glycerol ⇌ NADH + H+ + D-Glyceraldehyde  (cytosol)
   Genes: adhE and VP_RS06920 and yiaY

4. D-Glyceraldehyde:NAD+ oxidoreductase, EC 1.2.1.3
   H2O + NAD + D-Glyceraldehyde → NADH + 2 H+ + Glycerate  (cytosol)
   Genes: VP_RS18825 and exaC

Subsystem: Glycerolipid metabolism